Path2Models BMID000000142201: genome-scale metabolic model of Thioflavicoccus mobilis 8321
Generated automatically from KEGG and MetaCyc with the SuBliMinaL Toolbox for the Path2Models project (PMID 24180668). The file also holds 922 placeholder transport steps without genes, one for each metabolite, which are not listed.

The model has 899 reactions, 1786 metabolites and 592 genes. Metabolites by compartment: intracellular 877, extracellular 876, biomass 33.
The model assigns no subsystems; reactions are grouped by the KEGG pathway of their KEGG reaction, so a group may be only a fragment of its pathway. Arrows are two-way because the pipeline did not curate directions.

Subsystems (reactions, genes):
- Purine metabolism: 69, 65
- Porphyrin and chlorophyll metabolism: 63, 49
- Pyrimidine metabolism: 47, 44
- Fatty acid biosynthesis: 44, 14
- Glycolysis / Gluconeogenesis: 36, 39
- Pyruvate metabolism: 36, 46
- Arginine and proline metabolism: 30, 22
- Phenylalanine, tyrosine and tryptophan biosynthesis: 29, 22
- Cysteine and methionine metabolism: 28, 20
- Ubiquinone and other terpenoid-quinone biosynthesis: 27, 19
- Folate biosynthesis: 27, 19
- Methane metabolism: 26, 38
- Citrate cycle (TCA cycle): 26, 32
- Glycine, serine and threonine metabolism: 26, 26
- Amino sugar and nucleotide sugar metabolism: 26, 24
- Carbon fixation pathways in prokaryotes: 26, 48
- Alanine, aspartate and glutamate metabolism: 26, 23
- Valine, leucine and isoleucine biosynthesis: 25, 12
- One carbon pool by folate: 24, 12
- Carotenoid biosynthesis: 24, 6
- Aminoacyl-tRNA biosynthesis: 23, 26
- Carbon fixation in photosynthetic organisms: 22, 30
- Starch and sucrose metabolism: 21, 27
- Glyoxylate and dicarboxylate metabolism: 20, 29
- Reactions with no subsystem: 19, 40
- Terpenoid backbone biosynthesis: 18, 14
- Pantothenate and CoA biosynthesis: 18, 14
- Lipopolysaccharide biosynthesis: 18, 16
- Glycerophospholipid metabolism: 17, 15
- Biotin metabolism: 17, 11
- Pentose phosphate pathway: 16, 22
- Lysine biosynthesis: 16, 15
- Glutathione metabolism: 15, 13
- Peptidoglycan biosynthesis: 14, 11
- Nicotinate and nicotinamide metabolism: 13, 11
- Valine, leucine and isoleucine degradation: 11, 13
- Fructose and mannose metabolism: 10, 9
- Galactose metabolism: 10, 7
- Propanoate metabolism: 10, 13
- Biosynthesis of unsaturated fatty acids: 10, 9
- Butanoate metabolism: 10, 19
- Sulfur metabolism: 10, 10
- Histidine metabolism: 9, 11
- Phenylalanine metabolism: 9, 8
- Thiamine metabolism: 9, 8
- Riboflavin metabolism: 9, 5
- Nitrogen metabolism: 8, 14
- Vitamin B6 metabolism: 8, 5
- Taurine and hypotaurine metabolism: 7, 9
- Selenocompound metabolism: 7, 6
- Streptomycin biosynthesis: 7, 8
- Tyrosine metabolism: 6, 5
- D-Glutamine and D-glutamate metabolism: 6, 7
- Cyanoamino acid metabolism: 5, 7
- C5-Branched dibasic acid metabolism: 5, 7
- Dioxin degradation: 5, 3
- Chloroalkane and chloroalkene degradation: 5, 7
- Nitrotoluene degradation: 5, 11
- Inositol phosphate metabolism: 4, 2
- Fatty acid degradation: 4, 4
- Polyketide sugar unit biosynthesis: 4, 4
- Glycerolipid metabolism: 4, 6
- Aminobenzoate degradation: 4, 4
- Lipoic acid metabolism: 4, 2
- Pentose and glucuronate interconversions: 3, 3
- Lysine degradation: 3, 3
- Benzoate degradation: 3, 4
- Tryptophan metabolism: 3, 3
- Glucosinolate biosynthesis: 3, 1
- beta-Alanine metabolism: 3, 4
- Xylene degradation: 3, 3
- Arachidonic acid metabolism: 3, 2
- Phenylpropanoid biosynthesis: 3, 1
- Ascorbate and aldarate metabolism: 2, 2
- Fatty acid elongation: 2, 5
- Novobiocin biosynthesis: 2, 4
- Isoquinoline alkaloid biosynthesis: 2, 3
- Tropane, piperidine and pyridine alkaloid biosynthesis: 2, 3
- D-Alanine metabolism: 2, 3
- Toluene degradation: 2, 3
- Naphthalene degradation: 2, 1
- Retinol metabolism: 2, 1
- Synthesis and degradation of ketone bodies: 1, 1
- Biosynthesis of siderophore group nonribosomal peptides: 1, 1
- Chlorocyclohexane and chlorobenzene degradation: 1, 2
- Benzoxazinoid biosynthesis: 1, 1
- Butirosin and neomycin biosynthesis: 1, 1
- Biosynthesis of vancomycin group antibiotics: 1, 1
- Tetracycline biosynthesis: 1, 4
- Aflatoxin biosynthesis: 1, 4
- Zeatin biosynthesis: 1, 1
- N-Glycan biosynthesis: 1, 1
- Ethylbenzene degradation: 1, 2
- Biosynthesis of ansamycins: 1, 4

Biomass reaction BIOMASS_REACTION: glycine + L-tyrosine zwitterion + L-aspartate(1-) + L-lysinium(1+) + L-threonine zwitterion + L-isoleucine zwitterion + L-leucine zwitterion + L-valine zwitterion + L-argininium(1+) + L-asparagine zwitterion + glutamate(1-) + L-glutamine zwitterion + L-proline + L-histidine zwitterion + L-alanine zwitterion + L-serine + L-cysteine zwitterion + L-methionine zwitterion + L-phenylalanine + L-tryptophan zwitterion + AMP + GMP(3-) + CMP + UMP(2-) + dAMP + dGMP(2-) + dCMP(2-) + dTMP + glycogen + ATP => ADP + phosphate + biomass